v4.1.2 (Halion1/dFBA-Y.lipo): Aminoacyl-tRNA biosynthesis
Organism: Yarrowia lipolytica
36 reactions and 35 genes.

1. alanyl-tRNA synthetase, EC 6.1.1.7
   ATP + L-alanine + tRNA(Ala) → AMP + diphosphate + Ala-tRNA(Ala)  (cytoplasm)
   Genes: YALI0B04180g
   Evidence: PMID 7761427
   Note: Reaction included due to bidirectional BLAST with S. cerevisiae gene, added by getModelFromHomology

2. amidase, EC 6.3.5.7
   4-guanidinobutanamide + H2O → 4-guanidinobutanoic acid + ammonium  (cytoplasm)
   Genes: YALI0F23441g
   Note: Reaction included due to orthology and bidirectional BLAST with S. cerevisiae gene, added by getModelFromHomology

3. arginyl-tRNA synthetase, EC 6.1.1.19
   ATP + L-arginine + tRNA(Arg) → AMP + Arg-tRNA(Arg) + diphosphate  (cytoplasm)
   Genes: YALI0E17985g
   Note: Reaction included due to orthology and bidirectional BLAST with S. cerevisiae gene, added by getModelFromHomology

4. arginyl-tRNA synthetase, EC 6.1.1.19
   ATP + L-arginine + tRNA(Arg), mitchondrial → AMP + Arg-tRNA(Arg) + diphosphate  (mitochondrion)
   Genes: YALI0E17985g
   Note: Reaction included due to orthology and bidirectional BLAST with S. cerevisiae gene, added by getModelFromHomology

5. Asparaginyl-tRNA synthetase, EC 6.1.1.22
   ATP + L-asparagine + tRNA(Asn) → AMP + Asn-tRNA(Asn) + diphosphate  (cytoplasm)
   Genes: YALI0E05005g
   Evidence: PMID 9605503
   Note: Reaction included due to orthology and bidirectional BLAST with S. cerevisiae gene, added by getModelFromHomology

6. asparaginyl-tRNA synthetase, miotchondrial, EC 6.1.1.22
   ATP + L-asparagine + tRNA(Asn), mitchondrial → AMP + diphosphate + Asn-tRNA(Asn)  (mitochondrion)
   Genes: YALI0E04939g
   Evidence: PMID 9605503
   Note: Reaction included due to bidirectional BLAST with S. cerevisiae gene, added by getModelFromHomology

7. Aspartyl-tRNA synthetase, EC 6.1.1.12
   ATP + L-aspartate + tRNA(Asp) → AMP + Asp-tRNA(Asp) + diphosphate  (cytoplasm)
   Genes: YALI0D22264g
   Evidence: PMID 3902099
   Note: Reaction included due to orthology and bidirectional BLAST with S. cerevisiae gene, added by getModelFromHomology

8. Aspartyl-tRNA synthetase, EC 6.1.1.12
   ATP + L-aspartate + tRNA(Asp), mitchondrial → AMP + Asp-tRNA(Asp) + diphosphate  (mitochondrion)
   Genes: YALI0F26433g
   Evidence: PMID 2668951
   Note: Reaction included due to orthology and bidirectional BLAST with S. cerevisiae gene, added by getModelFromHomology

9. cysteinyl-tRNA synthetase, EC 6.1.1.16
   ATP + L-cysteine + tRNA(Cys) → AMP + Cys-tRNA(Cys) + diphosphate  (cytoplasm)
   Genes: YALI0D15268g
   Evidence: PMID 9523015
   Note: Reaction included due to orthology and bidirectional BLAST with S. cerevisiae gene, added by getModelFromHomology

10. glutaminyl-tRNA synthetase, EC 6.1.1.18
   ATP + L-glutamine + tRNA(Gln) → AMP + diphosphate + Gln-tRNA(Gln)  (cytoplasm)
   Genes: YALI0C03674g
   Evidence: PMID 2991203
   Note: Reaction included due to orthology and bidirectional BLAST with S. cerevisiae gene, added by getModelFromHomology

11. glutamyl-tRNA synthetase, EC 6.1.1.17
   ATP + L-glutamate + tRNA(Glu) → AMP + diphosphate + Glu-tRNA(Glu)  (cytoplasm)
   Genes: YALI0E28468g
   Note: Reaction included due to orthology and bidirectional BLAST with S. cerevisiae gene, added by getModelFromHomology

12. glutamyl-tRNA synthetase, EC 6.1.1.17
   ATP + L-glutamate + tRNA(Glu), mitchondrial → AMP + diphosphate + Glu-tRNA(Glu)  (mitochondrion)
   Genes: YALI0E17919g
   Evidence: PMID 7607232
   Note: Reaction included due to orthology and bidirectional BLAST with S. cerevisiae gene, added by getModelFromHomology

13. glycyl-tRNA synthetase, EC 6.1.1.14
   ATP + L-glycine + tRNA(Gly) → AMP + diphosphate + Gly-tRNA(Gly)  (cytoplasm)
   Genes: YALI0E14597g
   Evidence: PMID 10874035
   Note: Reaction included due to bidirectional BLAST with S. cerevisiae gene, added by getModelFromHomology

14. histidyl-tRNA synthetase, EC 6.1.1.21
   ATP + L-histidine + tRNA(His) → AMP + diphosphate + His-tRNA(His)  (cytoplasm)
   Genes: YALI0E13123g
   Evidence: PMID 1459448
   Note: Reaction included due to orthology and bidirectional BLAST with S. cerevisiae gene, added by getModelFromHomology

15. histidyl-tRNA synthetase, EC 6.1.1.21
   ATP + L-histidine + tRNA(His), mitchondrial → AMP + diphosphate + His-tRNA(His)  (mitochondrion)
   Genes: YALI0E13123g
   Evidence: PMID 1459448
   Note: Reaction included due to orthology and bidirectional BLAST with S. cerevisiae gene, added by getModelFromHomology

16. isoleucyl-tRNA synthetase, EC 6.1.1.5
   ATP + L-isoleucine + tRNA(Ile) → AMP + diphosphate + Ile-tRNA(Ile)  (cytoplasm)
   Genes: YALI0A00264g
   Evidence: PMID 7619074
   Note: Reaction included due to orthology and bidirectional BLAST with S. cerevisiae gene, added by getModelFromHomology

17. isoleucyl-tRNA synthetase, EC 6.1.1.5
   ATP + L-isoleucine + tRNA(Ile), mitchondrial → AMP + diphosphate + Ile-tRNA(Ile)  (mitochondrion)
   Genes: YALI0C10780g
   Evidence: PMID 7607232
   Note: Reaction included due to orthology and bidirectional BLAST with S. cerevisiae gene, added by getModelFromHomology

18. leucyl-tRNA synthetase, EC 6.1.1.4
   ATP + L-leucine + tRNA(Leu) → AMP + diphosphate + Leu-tRNA(Leu)  (cytoplasm)
   Genes: YALI0E24607g
   Evidence: PMID 9742237
   Note: Reaction included due to orthology and bidirectional BLAST with S. cerevisiae gene, added by getModelFromHomology

19. leucyl-tRNA synthetase, EC 6.1.1.4
   ATP + L-leucine + tRNA(Leu), mitchondrial → AMP + diphosphate + Leu-tRNA(Leu)  (mitochondrion)
   Genes: YALI0F02299g
   Evidence: PMID 1990003
   Note: Reaction included due to orthology and bidirectional BLAST with S. cerevisiae gene, added by getModelFromHomology

20. lysyl-tRNA synthetase, EC 6.1.1.6
   ATP + L-lysine + tRNA(Lys) → AMP + diphosphate + Lys-tRNA(Lys)  (cytoplasm)
   Genes: YALI0F16291g
   Evidence: PMID 2903861
   Note: Reaction included due to orthology and bidirectional BLAST with S. cerevisiae gene, added by getModelFromHomology

21. lysyl-tRNA synthetase, EC 6.1.1.6
   ATP + L-lysine + tRNA(Lys), mitchondrial → AMP + diphosphate + Lys-tRNA(Lys)  (mitochondrion)
   Genes: YALI0D23639g
   Evidence: PMID 2016746
   Note: Reaction included due to orthology with S. cerevisiae gene, added by getModelFromHomology

22. methionyl-tRNA synthetase, EC 6.1.1.10
   ATP + L-methionine + tRNA(Met) → AMP + diphosphate + Met-tRNA(Met)  (cytoplasm)
   Genes: YALI0F29843g
   Evidence: PMID 6304034
   Note: Reaction included due to orthology and bidirectional BLAST with S. cerevisiae gene, added by getModelFromHomology

23. methionyl-tRNA synthetase, EC 6.1.1.10
   ATP + L-methionine + tRNA(Met), mitchondrial → AMP + diphosphate + Met-tRNA(Met)  (mitochondrion)
   Genes: YALI0D03619g
   Evidence: PMID 2645139
   Note: Reaction included due to orthology and bidirectional BLAST with S. cerevisiae gene, added by getModelFromHomology

24. methionyl-tRNA formyltransferase, EC 2.1.2.9
   10-formyl-THF + Met-tRNA(Met) → fMet-tRNA(fMet) + H+ + THF  (mitochondrion)
   Genes: YALI0F06820g
   Note: Reaction included due to orthology with S. cerevisiae gene, added by getModelFromHomology

25. phenylalanyl-tRNA synthetase, EC 6.1.1.20
   ATP + L-phenylalanine + tRNA(Phe) → AMP + diphosphate + Phe-tRNA(Phe)  (cytoplasm)
   Genes: YALI0D16643g and YALI0E22979g
   Evidence: PMID 3049607
   Note: Reaction included due to bidirectional BLAST with S. cerevisiae gene, added by getModelFromHomology

26. phenylalanyl-tRNA synthetase, EC 6.1.1.20
   ATP + L-phenylalanine + tRNA(Phe), mitchondrial → AMP + diphosphate + Phe-tRNA(Phe)  (mitochondrion)
   Genes: YALI0C18535g
   Evidence: PMID 3029120
   Note: Reaction included due to orthology and bidirectional BLAST with S. cerevisiae gene, added by getModelFromHomology

27. prolyl-tRNA synthetase, EC 6.1.1.15
   ATP + L-proline + tRNA(Pro) → AMP + diphosphate + H+ + Pro-tRNA(Pro)  (cytoplasm)
   Genes: YALI0E05027g
   Note: Reaction included due to orthology and bidirectional BLAST with S. cerevisiae gene, added by getModelFromHomology

28. seryl-tRNA synthetase, EC 6.1.1.11
   ATP + L-serine + tRNA(Ser) → AMP + diphosphate + Ser-tRNA(Ser)  (cytoplasm)
   Genes: YALI0B05918g or YALI0F02629g
   Evidence: PMID 3031581
   Note: Reaction included due to orthology and bidirectional BLAST with S. cerevisiae gene, added by getModelFromHomology

29. threonyl-tRNA synthetase, EC 6.1.1.3
   ATP + L-threonine + tRNA(Thr) → AMP + diphosphate + Thr-tRNA(Thr)  (cytoplasm)
   Genes: YALI0A09427g or YALI0F11231g
   Evidence: PMID 2995918

30. threonyl-tRNA synthetase, EC 6.1.1.3
   ATP + L-threonine + tRNA(Thr), mitchondrial → AMP + diphosphate + Thr-tRNA(Thr)  (mitochondrion)
   Genes: YALI0A09427g or YALI0F11231g
   Evidence: PMID 2999113

31. tryptophanyl-tRNA synthetase, EC 6.1.1.2
   ATP + L-tryptophan + tRNA(Trp) → AMP + diphosphate + Trp-tRNA(Trp)  (cytoplasm)
   Genes: YALI0B08943g
   Evidence: PMID 9046085
   Note: Reaction included due to orthology and bidirectional BLAST with S. cerevisiae gene, added by getModelFromHomology

32. tryptophanyl-tRNA synthetase, EC 6.1.1.2
   ATP + L-tryptophan + tRNA(Trp), mitchondrial → AMP + diphosphate + Trp-tRNA(Trp)  (mitochondrion)
   Genes: YALI0C18425g
   Evidence: PMID 2999114
   Note: Reaction included due to orthology and bidirectional BLAST with S. cerevisiae gene, added by getModelFromHomology

33. tyrosyl-tRNA synthetase, EC 6.1.1.1
   ATP + L-tyrosine + tRNA(Tyr) → AMP + diphosphate + Tyr-tRNA(Tyr)  (cytoplasm)
   Genes: YALI0C15224g
   Evidence: PMID 8509419
   Note: Reaction included due to orthology and bidirectional BLAST with S. cerevisiae gene, added by getModelFromHomology

34. tyrosyl-tRNA synthetase, EC 6.1.1.1
   ATP + L-tyrosine + tRNA(Tyr), mitchondrial → AMP + diphosphate + Tyr-tRNA(Tyr)  (mitochondrion)
   Genes: YALI0E29139g
   Evidence: PMID 3315228
   Note: Reaction included due to orthology with S. cerevisiae gene, added by getModelFromHomology

35. valyl-tRNA synthetase, EC 6.1.1.9
   ATP + L-valine + tRNA(Val) → AMP + diphosphate + Val-tRNA(Val)  (cytoplasm)
   Genes: YALI0F20218g
   Evidence: PMID 3294828
   Note: Reaction included due to orthology and bidirectional BLAST with S. cerevisiae gene, added by getModelFromHomology

36. valyl-tRNA synthetase, EC 6.1.1.9
   ATP + L-valine + tRNA(Val), mitchondrial → AMP + diphosphate + Val-tRNA(Val)  (mitochondrion)
   Genes: YALI0F20218g
   Evidence: PMID 3294828
   Note: Reaction included due to orthology and bidirectional BLAST with S. cerevisiae gene, added by getModelFromHomology

Genes: YALI0B04180g, YALI0F23441g, YALI0E17985g, YALI0E05005g, YALI0E04939g, YALI0D22264g, YALI0F26433g, YALI0D15268g, YALI0C03674g, YALI0E28468g, YALI0E17919g, YALI0E14597g, YALI0E13123g, YALI0A00264g, YALI0C10780g, YALI0E24607g, YALI0F02299g, YALI0F16291g, YALI0D23639g, YALI0F06820g, YALI0F29843g, YALI0D03619g, YALI0D16643g, YALI0E22979g, YALI0C18535g, YALI0E05027g, YALI0B05918g, YALI0F02629g, YALI0A09427g, YALI0F11231g, YALI0B08943g, YALI0C18425g, YALI0C15224g, YALI0E29139g, YALI0F20218g